A KEGG organism pathway
Organism: Ammonifex degensii (Prokaryotes > Bacteria > Clostridia > Ammonifex) (part 5 of 5)
The steps and any description are KEGG's general ones. This genome's genes are matched to them by orthology.

Further reactions:
* CTP <=> dCTP. CTP + Formate <=> dCTP + CO2 + H2O (R11636, EC 1.1.98.6). Catalysed by ribonucleoside-triphosphate reductase (formate): Adeg_0892, Adeg_1548.
* L-Serine <=> 5,10-Methylenetetrahydromethanopterin. L-Serine + 5,6,7,8-Tetrahydromethanopterin <=> 5,10-Methylenetetrahydromethanopterin + Glycine + H2O (R09099, EC 2.1.2.1). Catalysed by glycine hydroxymethyltransferase: Adeg_0071.
* Protoporphyrin <=> Magnesium protoporphyrin. ATP + Protoporphyrin + Magnesium cation + H2O <=> ADP + Orthophosphate + Magnesium protoporphyrin + 2 H+ (R03877, EC 6.6.1.1). Catalysed by magnesium chelatase subunit D: Adeg_1910; magnesium chelatase subunit I: Adeg_0556.
* Heme <=> Heme O. Heme + H2O + trans,trans-Farnesyl diphosphate <=> Heme O + Diphosphate (R07411, EC 2.5.1.141). Catalysed by heme o synthase: Adeg_0096.
* Hydroxyproline <=> L-1-Pyrroline-3-hydroxy-5-carboxylate. Hydroxyproline + NAD+ <=> L-1-Pyrroline-3-hydroxy-5-carboxylate + NADH + H+ (R03291, EC 1.5.1.2). Catalysed by pyrroline-5-carboxylate reductase: Adeg_1017.
* Hydroxyproline <=> L-1-Pyrroline-3-hydroxy-5-carboxylate. Hydroxyproline + NADP+ <=> L-1-Pyrroline-3-hydroxy-5-carboxylate + NADPH + H+ (R03293, EC 1.5.1.2). Catalysed by pyrroline-5-carboxylate reductase: Adeg_1017.
* alpha-D-Ribose 1-phosphate <=> D-Ribose 5-phosphate (R01057, EC 5.4.2.2, 5.4.2.7). Catalysed by phosphopentomutase: Adeg_1319; phosphomannomutase / phosphoglucomutase: Adeg_0496.
* UMP <=> UTP. UTP + H2O <=> UMP + Diphosphate (R00662, EC 3.6.1.-). Catalysed by nucleoside triphosphate pyrophosphatase: Adeg_1542.
* UMP <=> Uridine. UMP + H2O <=> Uridine + Orthophosphate (R00963, EC 3.1.3.5). Catalysed by 5'/3'-nucleotidase: Adeg_0596.
* UMP <=> Uracil. UMP + Diphosphate <=> Uracil + 5-Phospho-alpha-D-ribose 1-diphosphate (R00966, EC 2.4.2.9). Catalysed by pyrimidine operon attenuation protein / uracil phosphoribosyltransferase: Adeg_0369.
* Thiamin diphosphate <=> Thiamin monophosphate. Thiamin diphosphate + H2O <=> Thiamin monophosphate + Orthophosphate (R00615, EC 3.6.1.15, 3.6.1.-). Catalysed by nucleoside-triphosphatase: Adeg_0940; ribosome biogenesis GTPase / thiamine phosphate phosphatase: Adeg_1310.
* Thiamin diphosphate <=> Thiamin triphosphate. Thiamin diphosphate + ADP <=> Thiamin triphosphate + AMP (R11319, EC 2.7.4.3). Catalysed by adenylate kinase: Adeg_1237.
* 2-Polyprenyl-6-methoxy-1,4-benzoquinone <=> 2-Polyprenyl-3-methyl-6-methoxy-1,4-benzoquinone. 2-Polyprenyl-6-methoxy-1,4-benzoquinone + S-Adenosyl-L-methionine <=> 2-Polyprenyl-3-methyl-6-methoxy-1,4-benzoquinone + S-Adenosyl-L-homocysteine (R08774). Catalysed by demethylmenaquinone methyltransferase / 2-methoxy-6-polyprenyl-1,4-benzoquinol methylase: Adeg_1453.
* L-Aspartate 4-semialdehyde <=> L-Homocysteine. Hydrogen sulfide + L-Aspartate 4-semialdehyde + 2 Reduced ferredoxin + 2 H+ <=> L-Homocysteine + H2O + 2 Oxidized ferredoxin (R12505, EC 2.8.1.16). Catalysed by L-aspartate semialdehyde sulfurtransferase: Adeg_1432; L-aspartate semialdehyde sulfurtransferase ferredoxin: Adeg_1431.
* meso-2,6-Diaminoheptanedioate <=> UDP-N-acetylmuramoyl-L-alanyl-gamma-D-glutamyl-meso-2,6-diaminopimelate. ATP + UDP-N-acetylmuramoyl-L-alanyl-D-glutamate + meso-2,6-Diaminoheptanedioate <=> ADP + Orthophosphate + UDP-N-acetylmuramoyl-L-alanyl-gamma-D-glutamyl-meso-2,6-diaminopimelate (R02788, EC 6.3.2.13). Catalysed by UDP-N-acetylmuramoyl-L-alanyl-D-glutamate--2,6-diaminopimelate ligase: Adeg_1569.
* UDP-N-acetylmuramoyl-L-alanyl-gamma-D-glutamyl-meso-2,6-diaminopimelate <=> UDP-N-acetylmuramoyl-L-alanyl-D-glutamyl-6-carboxy-L-lysyl-D-alanyl-D-alanine. ATP + UDP-N-acetylmuramoyl-L-alanyl-gamma-D-glutamyl-meso-2,6-diaminopimelate + D-Alanyl-D-alanine <=> ADP + Orthophosphate + UDP-N-acetylmuramoyl-L-alanyl-D-glutamyl-6-carboxy-L-lysyl-D-alanyl-D-alanine (R04617, EC 6.3.2.10). Catalysed by UDP-N-acetylmuramoyl-tripeptide--D-alanyl-D-alanine ligase: Adeg_1568.
* UDP-N-acetylmuramoyl-L-alanyl-D-glutamyl-6-carboxy-L-lysyl-D-alanyl-D-alanine <=> Undecaprenyl-diphospho-N-acetylmuramoyl-L-alanyl-D-glutamyl-meso-2,6-diaminopimeloyl-D-alanyl-D-alanine. UDP-N-acetylmuramoyl-L-alanyl-D-glutamyl-6-carboxy-L-lysyl-D-alanyl-D-alanine + di-trans,poly-cis-Undecaprenyl phosphate <=> UMP + Undecaprenyl-diphospho-N-acetylmuramoyl-L-alanyl-D-glutamyl-meso-2,6-diaminopimeloyl-D-alanyl-D-alanine (R05630, EC 2.7.8.13). Catalysed by phospho-N-acetylmuramoyl-pentapeptide-transferase: Adeg_1567.
* Undecaprenyl-diphospho-N-acetylmuramoyl-L-alanyl-D-glutamyl-meso-2,6-diaminopimeloyl-D-alanyl-D-alanine <=> Undecaprenyl-diphospho-N-acetylmuramoyl-(N-acetylglucosamine)-L-alanyl-D-glutamyl-meso-2,6-diaminopimeloyl-D-alanyl-D-alanine. Undecaprenyl-diphospho-N-acetylmuramoyl-L-alanyl-D-glutamyl-meso-2,6-diaminopimeloyl-D-alanyl-D-alanine + UDP-N-acetyl-alpha-D-glucosamine <=> Undecaprenyl-diphospho-N-acetylmuramoyl-(N-acetylglucosamine)-L-alanyl-D-glutamyl-meso-2,6-diaminopimeloyl-D-alanyl-D-alanine + UDP (R05032, EC 2.4.1.227). Catalysed by UDP-N-acetylglucosamine--N-acetylmuramyl-(pentapeptide) pyrophosphoryl-undecaprenol N-acetylglucosamine transferase: Adeg_1564.
* UDP-glucose <=> alpha,alpha'-Trehalose 6-phosphate. UDP-glucose + alpha-D-Glucose 6-phosphate <=> UDP + alpha,alpha'-Trehalose 6-phosphate (R02737, EC 2.4.1.15). Catalysed by trehalose 6-phosphate synthase/phosphatase: Adeg_0651.
* alpha,alpha'-Trehalose 6-phosphate <=> alpha,alpha-Trehalose. alpha,alpha'-Trehalose 6-phosphate + H2O <=> alpha,alpha-Trehalose + Orthophosphate (R02778, EC 3.1.3.12). Catalysed by trehalose 6-phosphate phosphatase: Adeg_0650; trehalose 6-phosphate synthase/phosphatase: Adeg_0651.
* Nicotinate D-ribonucleotide <=> Nicotinate D-ribonucleoside. Nicotinate D-ribonucleotide + H2O <=> Nicotinate D-ribonucleoside + Orthophosphate (R03346, EC 3.1.3.5). Catalysed by 5'/3'-nucleotidase: Adeg_0596.
* NAD+ <=> NADP+. ATP + NAD+ <=> ADP + NADP+ (R00104, EC 2.7.1.23). Catalysed by NAD+ kinase: Adeg_1396.
* NAD+ <=> Nicotinamide. NAD+ + Histone N6-acetyl-L-lysine + H2O <=> Nicotinamide + Histone-L-lysine + O-Acetyl-ADP-ribose + H+ (R10633, EC 2.3.1.286). Catalysed by NAD-dependent protein deacetylase/lipoamidase: Adeg_1881.
* NAD+ <=> Nicotinamide. NAD+ + Protein N6-acetyl-L-lysine + H2O <=> Nicotinamide + Protein lysine + O-Acetyl-ADP-ribose + H+ (R10634, EC 2.3.1.286). Catalysed by NAD-dependent protein deacetylase/lipoamidase: Adeg_1881.
* dGDP <=> dGTP. dGTP + Pyruvate <=> dGDP + Phosphoenolpyruvate (R01858, EC 2.7.1.40). Catalysed by pyruvate kinase: Adeg_0440.
* dGDP <=> dGMP. ATP + dGMP <=> ADP + dGDP (R02090, EC 2.7.4.8). Catalysed by guanylate kinase: Adeg_0840.
* dCDP <=> dCMP. ATP + dCMP <=> ADP + dCDP (R01665, EC 2.7.4.25). Catalysed by CMP/dCMP kinase: Adeg_1148.
* L-Alanine <=> D-Alanine (R00401, EC 5.1.1.1). Catalysed by alanine racemase: Adeg_1758.
* Formylmethanofuran <=> Formate. Formylmethanofuran + H2O <=> Formate + Methanofuran (R08060, EC 1.2.7.12). Catalysed by formylmethanofuran dehydrogenase subunit E: Adeg_1196.
* Formate <=> CO2. Formate + NAD+ <=> H+ + CO2 + NADH (R00519, EC 1.17.1.9). Catalysed by formate dehydrogenase major subunit: Adeg_0282, Adeg_0283; formate dehydrogenase iron-sulfur subunit: Adeg_0284, Adeg_0291, Adeg_1199; formate dehydrogenase subunit gamma: Adeg_1427.
* Indole <=> L-Tryptophan. L-Serine + Indole <=> L-Tryptophan + H2O (R00674, EC 4.2.1.20). Catalysed by tryptophan synthase alpha chain: Adeg_1156; tryptophan synthase beta chain: Adeg_1157.
* O-Phospho-L-serine <=> L-Cysteine. O-Phospho-L-serine + Hydrogen sulfide <=> L-Cysteine + Orthophosphate (R07274, EC 2.5.1.47). Catalysed by cysteine synthase: Adeg_0162.
* Thymine <=> Thymidine. Thymidine + Orthophosphate <=> Thymine + 2-Deoxy-D-ribose 1-phosphate (R01570, EC 2.4.2.2). Catalysed by pyrimidine-nucleoside phosphorylase: Adeg_1318.
* dTTP <=> dTMP. dTTP + H2O <=> dTMP + Diphosphate (R11323, EC 3.6.1.-). Catalysed by nucleoside triphosphate pyrophosphatase: Adeg_1542.
* Thymidine <=> dTMP. dTMP + H2O <=> Thymidine + Orthophosphate (R01569, EC 3.1.3.5). Catalysed by 5'/3'-nucleotidase: Adeg_0596.
* 7,8-Diaminononanoate <=> 8-Amino-7-(carboxyamino)nonanoate. 7,8-Diaminononanoate + CO2 <=> 8-Amino-7-(carboxyamino)nonanoate (R12933, EC 6.3.3.3). Catalysed by dethiobiotin synthetase: Adeg_1836.
* Biotin <=> Biotinyl-5'-AMP. ATP + Biotin <=> Diphosphate + Biotinyl-5'-AMP (R01074, EC 6.3.4.15). Catalysed by BirA family transcriptional regulator, biotin operon repressor / biotin---[acetyl-CoA-carboxylase] ligase: Adeg_1871.
* Biotinyl-5'-AMP <=> Holo-[carboxylase]. Biotinyl-5'-AMP + Apo-[carboxylase] <=> AMP + Holo-[carboxylase] (R05145, EC 6.3.4.15). Catalysed by BirA family transcriptional regulator, biotin operon repressor / biotin---[acetyl-CoA-carboxylase] ligase: Adeg_1871.
* S-Adenosyl-L-homocysteine <=> S-Inosyl-L-homocysteine. S-Adenosyl-L-homocysteine + H2O <=> S-Inosyl-L-homocysteine + Ammonia (R00193, EC 3.5.4.28). Catalysed by 5-methylthioadenosine/S-adenosylhomocysteine deaminase: Adeg_0967.
* Reduced FMN <=> Prenylated FMNH2. Dimethylallyl phosphate + Reduced FMN <=> Prenylated FMNH2 + Orthophosphate (R11225, EC 2.5.1.129). Catalysed by flavin prenyltransferase: Adeg_0139.
* Molybdoenzyme molybdenum cofactor <=> Guanylyl molybdenum cofactor. Molybdoenzyme molybdenum cofactor + GTP <=> Guanylyl molybdenum cofactor + Diphosphate (R11581, EC 2.7.7.77). Catalysed by molybdopterin-guanine dinucleotide biosynthesis protein: Adeg_0654.
* Propanoate <=> Propanoyl-CoA. ATP + Propanoate + CoA <=> ADP + Orthophosphate + Propanoyl-CoA (R00920, EC 6.2.1.13). Catalysed by acetate---CoA ligase (ADP-forming): Adeg_1700.
* Propanoate <=> Propanoyl-CoA. ATP + Propanoate + CoA <=> AMP + Diphosphate + Propanoyl-CoA (R00925, EC 6.2.1.1). Catalysed by acetyl-CoA synthetase: Adeg_1846, Adeg_1852, Adeg_1854.
* D-Tagatose 6-phosphate <=> D-Tagatose 1,6-bisphosphate. D-Tagatose 6-phosphate + ATP <=> D-Tagatose 1,6-bisphosphate + ADP (R03236, EC 2.7.1.11). Catalysed by 6-phosphofructokinase 1: Adeg_0439; ATP-dependent phosphofructokinase / diphosphate-dependent phosphofructokinase: Adeg_1234.
* D-Tagatose 6-phosphate <=> D-Tagatose 1,6-bisphosphate. CTP + D-Tagatose 6-phosphate <=> CDP + D-Tagatose 1,6-bisphosphate (R03237, EC 2.7.1.11). Catalysed by 6-phosphofructokinase 1: Adeg_0439.
* D-Tagatose 6-phosphate <=> D-Tagatose 1,6-bisphosphate. UTP + D-Tagatose 6-phosphate <=> UDP + D-Tagatose 1,6-bisphosphate (R03238, EC 2.7.1.11). Catalysed by 6-phosphofructokinase 1: Adeg_0439.
* D-Tagatose 6-phosphate <=> D-Tagatose 1,6-bisphosphate. ITP + D-Tagatose 6-phosphate <=> IDP + D-Tagatose 1,6-bisphosphate (R03239, EC 2.7.1.11). Catalysed by 6-phosphofructokinase 1: Adeg_0439.
* Putrescine <=> 4-Aminobutyraldehyde. Putrescine + 2-Oxoglutarate <=> 4-Aminobutyraldehyde + L-Glutamate (R01155, EC 2.6.1.82). Catalysed by putrescine aminotransferase: Adeg_1419.
* 3,4-Dihydroxymandelaldehyde <=> 3,4-Dihydroxyphenylethyleneglycol. 3,4-Dihydroxyphenylethyleneglycol + NAD+ <=> 3,4-Dihydroxymandelaldehyde + NADH + H+ (R04880, EC 1.1.1.1). Catalysed by alcohol dehydrogenase, propanol-preferring: Adeg_1192.
* 3'-Phosphoadenylyl sulfate <=> Adenylyl sulfate. 3'-Phosphoadenylyl sulfate + H2O <=> Adenylyl sulfate + Orthophosphate (R00508, EC 3.1.3.7). Catalysed by bifunctional oligoribonuclease and PAP phosphatase NrnA: Adeg_1660.
* sn-Glycerol 3-phosphate <=> Glycerone phosphate. sn-Glycerol 3-phosphate + NAD+ <=> Glycerone phosphate + NADH + H+ (R00842, EC 1.1.1.94). Catalysed by glycerol-3-phosphate dehydrogenase (NAD(P)+): Adeg_0622.
* sn-Glycerol 3-phosphate <=> Glycerone phosphate. sn-Glycerol 3-phosphate + NADP+ <=> Glycerone phosphate + NADPH + H+ (R00844, EC 1.1.1.94). Catalysed by glycerol-3-phosphate dehydrogenase (NAD(P)+): Adeg_0622.
* sn-Glycerol 3-phosphate <=> 1-Acyl-sn-glycerol 3-phosphate. Acyl phosphate + sn-Glycerol 3-phosphate <=> 1-Acyl-sn-glycerol 3-phosphate + Orthophosphate (R12241, EC 2.3.1.275). Catalysed by acyl phosphate:glycerol-3-phosphate acyltransferase: Adeg_1223.
* 1,2-Diacyl-sn-glycerol <=> 3-D-Glucosyl-1,2-diacylglycerol. UDP-glucose + 1,2-Diacyl-sn-glycerol <=> UDP + 3-D-Glucosyl-1,2-diacylglycerol (R02689, EC 2.4.1.315). Catalysed by processive 1,2-diacylglycerol beta-glucosyltransferase: Adeg_0646.
* 3-D-Glucosyl-1,2-diacylglycerol <=> Diglucosyldiacylglycerol. 3-D-Glucosyl-1,2-diacylglycerol + UDP-glucose <=> Diglucosyldiacylglycerol + UDP (R04377, EC 2.4.1.315). Catalysed by processive 1,2-diacylglycerol beta-glucosyltransferase: Adeg_0646.
* 1,2-Diacyl-sn-glycerol <=> 1,2-Diacyl-3-alpha-D-glucosyl-sn-glycerol. UDP-glucose + 1,2-Diacyl-sn-glycerol <=> UDP + 1,2-Diacyl-3-alpha-D-glucosyl-sn-glycerol (R10850, EC 2.4.1.337). Catalysed by 1,2-diacylglycerol 3-alpha-glucosyltransferase: Adeg_1032.
* Phosphatidylglycerophosphate <=> Phosphatidylglycerol. Phosphatidylglycerophosphate + H2O <=> Phosphatidylglycerol + Orthophosphate (R02029, EC 3.1.3.27). Catalysed by phosphatidylglycerophosphatase: Adeg_0655.
* D-Glucose 6-phosphate <=> D-Glucose. ATP + D-Glucose <=> ADP + D-Glucose 6-phosphate (R00299, EC 2.7.1.2). Catalysed by glucokinase: Adeg_1821.
* D-Glucose 6-phosphate <=> D-Fructose 6-phosphate (R00771, EC 5.3.1.9). Catalysed by glucose-6-phosphate isomerase: Adeg_1622.
* L-Fuculose 1-phosphate <=> Glycerone phosphate. L-Fuculose 1-phosphate <=> Glycerone phosphate + (S)-Lactaldehyde (R02262, EC 4.1.2.17). Catalysed by L-fuculose-phosphate aldolase: Adeg_0966.
* Trithionate <=> HSO3-. Trithionate + HO- + NAD+ + 2 H2O <=> 3 HSO3- + NADH + H+ (R00295, EC 1.8.1.22). Catalysed by dissimilatory sulfite reductase alpha subunit: Adeg_2094; dissimilatory sulfite reductase beta subunit: Adeg_2093.
* ITP <=> IMP. ITP + H2O <=> IMP + Diphosphate (R00720, EC 3.6.1.66). Catalysed by XTP/dITP diphosphohydrolase: Adeg_1953.
* ITP <=> IDP. ATP + IDP <=> ADP + ITP (R00722, EC 2.7.4.6). Catalysed by nucleoside-diphosphate kinase: Adeg_2058.
* Ethanol <=> Acetaldehyde. Ethanol + NAD+ <=> Acetaldehyde + NADH + H+ (R00754, EC 1.1.1.1). Catalysed by alcohol dehydrogenase, propanol-preferring: Adeg_1192.
* ADP-ribose <=> D-Ribose 5-phosphate. ADP-ribose + H2O <=> AMP + D-Ribose 5-phosphate (R01054, EC 3.6.1.13, 3.6.1.-). Catalysed by ADP-ribose diphosphatase: Adeg_0447.
* 2-Oxosuccinamate <=> Oxaloacetate. 2-Oxosuccinamate + H2O <=> Oxaloacetate + Ammonia (R00348, EC 3.5.1.3). Catalysed by omega-amidase: Adeg_1918.
* Acyl-[acyl-carrier protein] <=> trans-2,3-Dehydroacyl-[acyl-carrier protein]. Acyl-[acyl-carrier protein] + NADP+ <=> trans-2,3-Dehydroacyl-[acyl-carrier protein] + NADPH + H+ (R01404, EC 1.3.1.10). Catalysed by enoyl-[acyl-carrier protein] reductase I: Adeg_0903.
* Cob(I)alamin <=> Cobamide coenzyme. ATP + Cob(I)alamin <=> Triphosphate + Cobamide coenzyme (R01492, EC 2.5.1.17). Catalysed by cob(I)alamin adenosyltransferase: Adeg_2113.
* Deoxycytidine <=> dCMP. dCMP + H2O <=> Deoxycytidine + Orthophosphate (R01664, EC 3.1.3.5). Catalysed by 5'/3'-nucleotidase: Adeg_0596.
* (R)-S-Lactoylglutathione <=> (R)-Lactate. (R)-S-Lactoylglutathione + H2O <=> Glutathione + (R)-Lactate (R01736, EC 3.1.2.6). Catalysed by hydroxyacylglutathione hydrolase: Adeg_0381.
* Nicotinamide-beta-riboside <=> Nicotinamide D-ribonucleotide. Nicotinamide D-ribonucleotide + H2O <=> Nicotinamide-beta-riboside + Orthophosphate (R02323, EC 3.1.3.5). Catalysed by 5'/3'-nucleotidase: Adeg_0596.
* Nicotinamide D-ribonucleotide <=> NAD+. ATP + Nicotinamide D-ribonucleotide <=> Diphosphate + NAD+ (R00137, EC 2.7.7.18). Catalysed by nicotinate-nucleotide adenylyltransferase: Adeg_0190.
* Deoxycytidine <=> Deoxyuridine. Deoxycytidine + H2O <=> Deoxyuridine + Ammonia (R02485, EC 3.5.4.5). Catalysed by cytidine deaminase: Adeg_0137.
* Deoxyuridine <=> dUMP. dUMP + H2O <=> Deoxyuridine + Orthophosphate (R02102, EC 3.1.3.5). Catalysed by 5'/3'-nucleotidase: Adeg_0596.
* Deoxyuridine <=> Uracil. Deoxyuridine + Orthophosphate <=> Uracil + 2-Deoxy-D-ribose 1-phosphate (R02484, EC 2.4.2.2). Catalysed by pyrimidine-nucleoside phosphorylase: Adeg_1318.
* beta-D-Fructose 6-phosphate <=> alpha-D-Glucose 6-phosphate. alpha-D-Glucose 6-phosphate <=> beta-D-Fructose 6-phosphate (R02740, EC 5.3.1.9). Catalysed by glucose-6-phosphate isomerase: Adeg_1622.
* 2-Deoxy-D-ribose 1-phosphate <=> 2-Deoxy-D-ribose 5-phosphate (R02749, EC 5.4.2.7). Catalysed by phosphopentomutase: Adeg_1319.
* 2-Deoxy-D-ribose 5-phosphate <=> D-Glyceraldehyde 3-phosphate. 2-Deoxy-D-ribose 5-phosphate <=> D-Glyceraldehyde 3-phosphate + Acetaldehyde (R01066, EC 4.1.2.4). Catalysed by deoxyribose-phosphate aldolase: Adeg_1109.
* 3-Oxoacyl-[acyl-carrier protein] <=> (3R)-3-Hydroxyacyl-[acyl-carrier protein]. (3R)-3-Hydroxyacyl-[acyl-carrier protein] + NADP+ <=> 3-Oxoacyl-[acyl-carrier protein] + NADPH + H+ (R02767, EC 1.1.1.100). Catalysed by 3-oxoacyl-[acyl-carrier protein] reductase: Adeg_0287, Adeg_0958.
* (3R)-3-Hydroxyacyl-[acyl-carrier protein] <=> trans-2,3-Dehydroacyl-[acyl-carrier protein]. (3R)-3-Hydroxyacyl-[acyl-carrier protein] <=> trans-2,3-Dehydroacyl-[acyl-carrier protein] + H2O (R10208, EC 4.2.1.59). Catalysed by 3-hydroxyacyl-[acyl-carrier-protein] dehydratase: Adeg_1972.
* UDP-N-acetylmuramoyl-L-alanine <=> UDP-N-acetylmuramoyl-L-alanyl-D-glutamate. ATP + UDP-N-acetylmuramoyl-L-alanine + D-Glutamate <=> ADP + Orthophosphate + UDP-N-acetylmuramoyl-L-alanyl-D-glutamate (R02783, EC 6.3.2.9). Catalysed by UDP-N-acetylmuramoylalanine--D-glutamate ligase: Adeg_1566.
* UDP-N-acetylmuramoyl-L-alanyl-gamma-D-glutamyl-L-lysine <=> UDPMurNAc(oyl-L-Ala-D-gamma-Glu-L-Lys-D-Ala-D-Ala). ATP + UDP-N-acetylmuramoyl-L-alanyl-gamma-D-glutamyl-L-lysine + D-Alanyl-D-alanine <=> ADP + Orthophosphate + UDPMurNAc(oyl-L-Ala-D-gamma-Glu-L-Lys-D-Ala-D-Ala) (R04573, EC 6.3.2.10). Catalysed by UDP-N-acetylmuramoyl-tripeptide--D-alanyl-D-alanine ligase: Adeg_1568.
* UDPMurNAc(oyl-L-Ala-D-gamma-Glu-L-Lys-D-Ala-D-Ala) <=> MurAc(oyl-L-Ala-D-gamma-Glu-L-Lys-D-Ala-D-Ala)-diphospho-undecaprenol. UDPMurNAc(oyl-L-Ala-D-gamma-Glu-L-Lys-D-Ala-D-Ala) + di-trans,poly-cis-Undecaprenyl phosphate <=> UMP + MurAc(oyl-L-Ala-D-gamma-Glu-L-Lys-D-Ala-D-Ala)-diphospho-undecaprenol (R05629, EC 2.7.8.13). Catalysed by phospho-N-acetylmuramoyl-pentapeptide-transferase: Adeg_1567.
* MurAc(oyl-L-Ala-D-gamma-Glu-L-Lys-D-Ala-D-Ala)-diphospho-undecaprenol <=> Undecaprenyl-diphospho-N-acetylmuramoyl-(N-acetylglucosamine)-L-alanyl-gamma-D-glutamyl-L-lysyl-D-alanyl-D-alanine. MurAc(oyl-L-Ala-D-gamma-Glu-L-Lys-D-Ala-D-Ala)-diphospho-undecaprenol + UDP-N-acetyl-alpha-D-glucosamine <=> Undecaprenyl-diphospho-N-acetylmuramoyl-(N-acetylglucosamine)-L-alanyl-gamma-D-glutamyl-L-lysyl-D-alanyl-D-alanine + UDP (R05662, EC 2.4.1.227). Catalysed by UDP-N-acetylglucosamine--N-acetylmuramyl-(pentapeptide) pyrophosphoryl-undecaprenol N-acetylglucosamine transferase: Adeg_1564.
* Undecaprenyl-diphospho-N-acetylmuramoyl-(N-acetylglucosamine)-L-alanyl-gamma-D-glutamyl-L-lysyl-D-alanyl-D-alanine <=> Undecaprenyl-diphospho-N-acetylmuramoyl-(N-acetylglucosamine)-L-alanyl-D-isoglutaminyl-L-lysyl-D-alanyl-D-alanine. ATP + Undecaprenyl-diphospho-N-acetylmuramoyl-(N-acetylglucosamine)-L-alanyl-gamma-D-glutamyl-L-lysyl-D-alanyl-D-alanine + Ammonia <=> ADP + Orthophosphate + Undecaprenyl-diphospho-N-acetylmuramoyl-(N-acetylglucosamine)-L-alanyl-D-isoglutaminyl-L-lysyl-D-alanyl-D-alanine (R05030, EC 6.3.5.13). Catalysed by lipid II isoglutaminyl synthase (glutamine-hydrolysing): Adeg_0444; lipid II isoglutaminyl synthase (glutamine-hydrolysing): Adeg_0443.
* XTP <=> Xanthosine 5'-phosphate. XTP + H2O <=> Xanthosine 5'-phosphate + Diphosphate (R02720, EC 3.6.1.66). Catalysed by XTP/dITP diphosphohydrolase: Adeg_1953.
* Pantetheine <=> Pantetheine 4'-phosphate. ATP + Pantetheine <=> ADP + Pantetheine 4'-phosphate (R02971, EC 2.7.1.33). Catalysed by type III pantothenate kinase: Adeg_1868.
* 3-Mercaptolactate <=> Mercaptopyruvate. 3-Mercaptolactate + NAD+ <=> Mercaptopyruvate + NADH + H+ (R03104, EC 1.1.1.27). Catalysed by L-lactate dehydrogenase: Adeg_1582.
* UDP-N-acetylmuramoyl-L-alanine <=> UDP-N-acetylmuramate. ATP + UDP-N-acetylmuramate + L-Alanine <=> ADP + Orthophosphate + UDP-N-acetylmuramoyl-L-alanine (R03193, EC 6.3.2.8). Catalysed by UDP-N-acetylmuramate--alanine ligase: Adeg_1563.
* 2',3'-Cyclic AMP <=> 3'-AMP. 2',3'-Cyclic AMP + H2O <=> 3'-AMP (R03537, EC 3.1.4.16). Catalysed by 2',3'-cyclic-nucleotide 2'-phosphodiesterase: Adeg_1474.
* 3'-AMP <=> Adenosine. 3'-AMP + H2O <=> Adenosine + Orthophosphate (R01562, EC 3.1.3.6). Catalysed by 5'/3'-nucleotidase: Adeg_0596.
* 2',3'-Cyclic UMP <=> 3'-UMP. 2',3'-Cyclic UMP + H2O <=> 3'-UMP (R03538, EC 3.1.4.16). Catalysed by 2',3'-cyclic-nucleotide 2'-phosphodiesterase: Adeg_1474.
* 3'-UMP <=> Uridine. 3'-UMP + H2O <=> Uridine + Orthophosphate (R01877, EC 3.1.3.6). Catalysed by 5'/3'-nucleotidase: Adeg_0596.
* Carbamate <=> Carbamoyl phosphate. ATP + Carbamate <=> ADP + Carbamoyl phosphate (R01395, EC 6.3.5.5). Catalysed by carbamoyl-phosphate synthase large subunit: Adeg_0373; carbamoyl-phosphate synthase small subunit: Adeg_0372.
* D-Allose 6-phosphate <=> D-Allulose 6-phosphate (R09030, EC 5.3.1.6). Catalysed by ribose 5-phosphate isomerase B: Adeg_0070.
* Hydrogen selenide <=> Selenophosphoric acid. ATP + Hydrogen selenide + H2O <=> AMP + Selenophosphoric acid + Orthophosphate (R03595, EC 2.7.9.3). Catalysed by selenide, water dikinase: Adeg_0304.
* Selenophosphoric acid <=> L-Selenocysteinyl-tRNA(Sec). L-Seryl-tRNA(Sec) + Selenophosphoric acid <=> L-Selenocysteinyl-tRNA(Sec) + Orthophosphate (R08219, EC 2.9.1.1). Catalysed by L-seryl-tRNA(Ser) seleniumtransferase: Adeg_0672.
* Glutaminyl-tRNA <=> L-Glutamyl-tRNA(Gln). Glutaminyl-tRNA + L-Glutamate + Orthophosphate + ADP <=> L-Glutamyl-tRNA(Gln) + L-Glutamine + ATP + H2O (R03905, EC 6.3.5.7). Catalysed by aspartyl-tRNA(Asn)/glutamyl-tRNA(Gln) amidotransferase subunit A: Adeg_1096; aspartyl-tRNA(Asn)/glutamyl-tRNA(Gln) amidotransferase subunit B: Adeg_1097; aspartyl-tRNA(Asn)/glutamyl-tRNA(Gln) amidotransferase subunit C: Adeg_1095.
* L-Glutamyl-tRNA(Gln) <=> L-Glutamate. ATP + L-Glutamate + tRNA(Gln) <=> AMP + Diphosphate + L-Glutamyl-tRNA(Gln) (R03651, EC 6.1.1.24). Catalysed by nondiscriminating glutamyl-tRNA synthetase: Adeg_0526.
* 2',3'-Cyclic CMP <=> 3'-CMP. 2',3'-Cyclic CMP + H2O <=> 3'-CMP (R03929, EC 3.1.4.16). Catalysed by 2',3'-cyclic-nucleotide 2'-phosphodiesterase: Adeg_1474.
* 3'-CMP <=> Cytidine. 3'-CMP + H2O <=> Cytidine + Orthophosphate (R02370, EC 3.1.3.6). Catalysed by 5'/3'-nucleotidase: Adeg_0596.
* Selenohomocysteine <=> L-Selenomethionine. Selenohomocysteine + 5-Methyltetrahydropteroyltri-L-glutamate <=> L-Selenomethionine + Tetrahydropteroyltri-L-glutamate (R09365, EC 2.1.1.14). Catalysed by 5-methyltetrahydropteroyltriglutamate--homocysteine methyltransferase: Adeg_1122.
* L-Selenomethionine <=> Selenomethionyl-tRNA(Met). ATP + L-Selenomethionine + tRNA(Met) <=> AMP + Diphosphate + Selenomethionyl-tRNA(Met) (R04773, EC 6.1.1.10). Catalysed by methionyl-tRNA synthetase: Adeg_2115.
* 2',3'-Cyclic GMP <=> Guanosine 3'-phosphate. 2',3'-Cyclic GMP + H2O <=> Guanosine 3'-phosphate (R05135, EC 3.1.4.16). Catalysed by 2',3'-cyclic-nucleotide 2'-phosphodiesterase: Adeg_1474.
* Guanosine 3'-phosphate <=> Guanosine. Guanosine 3'-phosphate + H2O <=> Guanosine + Orthophosphate (R02148, EC 3.1.3.6). Catalysed by 5'/3'-nucleotidase: Adeg_0596.
* trans-3-Chloroallyl aldehyde <=> trans-3-Chloro-2-propene-1-ol. trans-3-Chloro-2-propene-1-ol + NAD+ <=> trans-3-Chloroallyl aldehyde + NADH + H+ (R05233, EC 1.1.1.1). Catalysed by alcohol dehydrogenase, propanol-preferring: Adeg_1192.
* cis-3-Chloroallyl aldehyde <=> cis-3-Chloro-2-propene-1-ol. cis-3-Chloro-2-propene-1-ol + NAD+ <=> cis-3-Chloroallyl aldehyde + NADH + H+ (R05234, EC 1.1.1.1). Catalysed by alcohol dehydrogenase, propanol-preferring: Adeg_1192.
* Cobalt-precorrin 3 <=> Cobalt-precorrin 4. Cobalt-precorrin 3 + S-Adenosyl-L-methionine <=> Cobalt-precorrin 4 + S-Adenosyl-L-homocysteine (R05809, EC 2.1.1.131). Catalysed by precorrin-3B C17-methyltransferase / cobalt-factor III methyltransferase: Adeg_0936.
* (S)-2-Aminobutanoate <=> 2-Oxobutanoate. (S)-2-Aminobutanoate + 2-Oxoglutarate <=> 2-Oxobutanoate + L-Glutamate (R10991, EC 2.6.1.42). Catalysed by branched-chain amino acid aminotransferase: Adeg_0221.
* Acyl-[acyl-carrier protein] <=> Acyl phosphate. Acyl-[acyl-carrier protein] + Orthophosphate <=> Acyl phosphate + Acyl-carrier protein (R12240, EC 2.3.1.274). Catalysed by phosphate acyltransferase: Adeg_0955.
* Acyl-[acyl-carrier protein] + Malonyl-[acyl-carrier protein] <=> 3-Oxoacyl-[acyl-carrier protein] + CO2 + Acyl-carrier protein (R02768, EC 2.3.1.179). Catalysed by 3-oxoacyl-[acyl-carrier-protein] synthase II: Adeg_0960.

Other genes on the map:
* Adeg_0077: ATP synthase F0, [K02108]
* Adeg_0079: ATP synthase F0, [K02109]
* Adeg_0078: ATP synthase F0, [K02110]
* Adeg_0081: ATP synthase F1, alpha subunit [K02111; EC 7.1.2.2, 7.2.2.1]
* Adeg_0083: ATP synthase F1, beta subunit [K02112; EC 7.1.2.2, 7.2.2.1]
* Adeg_0080: ATP synthase F1, delta subunit [K02113]
* Adeg_0084: ATP synthase F1, epsilon subunit [K02114]
* Adeg_0082: ATP synthase F1, gamma subunit [K02115]
* Adeg_0395: penicillin-binding protein, 1A family [K05366; EC 2.4.99.28, 3.4.16.4]
* Adeg_1696: penicillin-binding protein, 1A family [K05366; EC 2.4.99.28, 3.4.16.4]
* Adeg_1537: penicillin-binding protein 2 [K05515; EC 3.4.16.4]
* Adeg_0198: peptidase S11 D-alanyl-D-alanine carboxypeptidase 1 [K07258; EC 3.4.16.4]
* Adeg_0860: Serine-type D-Ala-D-Ala carboxypeptidase [K07258; EC 3.4.16.4]
* Adeg_0869: Serine-type D-Ala-D-Ala carboxypeptidase [K07258; EC 3.4.16.4]
* Adeg_1570: stage V sporulation protein [K08384]

This pathway is Metabolic pathways - Ammonifex degensii.
KEGG pathway adg01100

Modules complete in this genome:
* Lysine biosynthesis, DAP aminotransferase pathway, aspartate => lysine (M00527)
* Valine/isoleucine biosynthesis, pyruvate => valine / 2-oxobutanoate => isoleucine (M00019)
* Cysteine biosynthesis, serine => cysteine (M00021)
* Shikimate pathway, phosphoenolpyruvate + erythrose-4P => chorismate (M00022)
* Tryptophan biosynthesis, chorismate => tryptophan (M00023)
* Histidine biosynthesis, PRPP => histidine (M00026)
* Ornithine biosynthesis, glutamate => ornithine (M00028)
* Adenine ribonucleotide biosynthesis, IMP => ADP,ATP (M00049)
* Guanine ribonucleotide biosynthesis, IMP => GDP,GTP (M00050)
* Pyrimidine ribonucleotide biosynthesis, UMP => UDP/UTP,CDP/CTP (M00052)
* beta-Oxidation, acyl-CoA synthesis (M00086)
* Polyamine biosynthesis, arginine => agmatine => putrescine => spermidine (M00133)
* C1-unit interconversion, prokaryotes (M00140)
* Glycolysis, core module involving three-carbon compounds (M00002)
* PRPP biosynthesis, ribose-5P => PRPP (M00005)
* Glycolysis (Embden-Meyerhof pathway), glucose => pyruvate (M00001)
* Reductive acetyl-CoA pathway (Wood-Ljungdahl pathway) (M00377)
* Pentose phosphate pathway, non-oxidative phase, fructose-6P => ribose-5P (M00007)
* Proline biosynthesis, glutamate => proline (M00015)
* Threonine biosynthesis, aspartate => homoserine => threonine (M00018)
* Coenzyme A biosynthesis, pantothenate => CoA (M00120)
* UDP-Glc biosynthesis, Glc => UDP-Glc (M00549)
* F-type ATPase, prokaryotes and chloroplasts (M00157)
* Leucine biosynthesis, 2-oxoisovalerate => 2-oxoisocaproate (M00432)
* Fatty acid biosynthesis, elongation (M00083)
* Arginine biosynthesis, ornithine => arginine (M00844)
* Heme biosynthesis, archaea, siroheme => heme (M00847)
* dTDP-L-Rha biosynthesis, Glc-1P => dTDP-L-Rha (M00793)
* UDP-GlcNAc biosynthesis, prokaryotes, Fru-6P => UDP-GlcNAc (M00909)
* Pyridoxal phosphate biosynthesis, R5P + glyceraldehyde-3P + glutamine => pyridoxal-P (M00916)
* UDP-MurNAc biosynthesis, Fru-6P => UDP-MurNAc (M00995)
* GDP-Man biosynthesis, Fru-6P => GDP-Man (M01000)

Related pathways:
* Glycolysis / Gluconeogenesis; Citrate cycle (TCA cycle); Pentose phosphate pathway; Pentose and glucuronate interconversions; Fructose and mannose metabolism; Galactose metabolism; Fatty acid biosynthesis; Fatty acid degradation; Ubiquinone and other terpenoid-quinone biosynthesis; Oxidative phosphorylation; Arginine biosynthesis; Purine metabolism; Pyrimidine metabolism; Alanine, aspartate and glutamate metabolism; Glycine, serine and threonine metabolism; Monobactam biosynthesis; Cysteine and methionine metabolism; Valine, leucine and isoleucine degradation; Valine, leucine and isoleucine biosynthesis; Lysine biosynthesis; Arginine and proline metabolism; Carbapenem biosynthesis; Histidine metabolism; Tyrosine metabolism; Phenylalanine metabolism; Phenylalanine, tyrosine and tryptophan biosynthesis; Novobiocin biosynthesis; beta-Alanine metabolism; Selenocompound metabolism; D-Amino acid metabolism; Glutathione metabolism; Starch and sucrose metabolism; Amino sugar and nucleotide sugar metabolism; Streptomycin biosynthesis; Polyketide sugar unit biosynthesis; Acarbose and validamycin biosynthesis; O-Antigen nucleotide sugar biosynthesis; O-Antigen repeat unit biosynthesis; Exopolysaccharide biosynthesis; Peptidoglycan biosynthesis; Teichoic acid biosynthesis; Glycerolipid metabolism; Glycerophospholipid metabolism; Pyruvate metabolism; Chloroalkane and chloroalkene degradation; Naphthalene degradation; Aminobenzoate degradation; Glyoxylate and dicarboxylate metabolism; Nitrotoluene degradation; Propanoate metabolism; Butanoate metabolism; C5-Branched dibasic acid metabolism; One carbon pool by folate; Methane metabolism; Carbon fixation by Calvin cycle; Other carbon fixation pathways; Thiamine metabolism; Riboflavin metabolism; Vitamin B6 metabolism; Nicotinate and nicotinamide metabolism; Pantothenate and CoA biosynthesis; Biotin metabolism; Folate biosynthesis; Porphyrin metabolism; Terpenoid backbone biosynthesis; Nitrogen metabolism; Sulfur metabolism; Biosynthesis of various plant secondary metabolites; Biosynthesis of vancomycin group antibiotics
